# RNA degradation - Halomonas sp. MS1
KEGG pathway hams03018
Organism: Halomonas sp. MS1 (Prokaryotes > Bacteria > other Gammaproteobacteria > Halomonas)
Projected from a reference pathway through KEGG orthologs, so not all of it need apply to this organism.
Only part of this genome's gene assignments is listed here.
Class: Genetic Information Processing > Folding, sorting and degradation

Genes
* ppk1 (NF683_03100): polyphosphate kinase [K00937; EC 2.7.4.1]
* pnp (NF683_08930): polyribonucleotide nucleotidyltransferase [K00962; EC 2.7.7.8]
* pcnB (NF683_08965): poly(A) polymerase [K00970; EC 2.7.7.19]
* eno (NF683_10895): enolase 1/2/3 [K01689; EC 4.2.1.11]
* rho (NF683_10000): transcription termination factor Rho [K03628]
* rho (NF683_14895): transcription termination factor Rho [K03628]
* recQ (NF683_03810): DNA helicase RecQ [K03654; EC 5.6.2.4]
* hfq (NF683_19835): host factor-I protein [K03666]
* rhlB (NF683_19120): ATP-dependent RNA helicase RhlB [K03732; EC 5.6.2.7]
* dnaK (NF683_08780): molecular chaperone DnaK [K04043]
* groL (NF683_18065): chaperonin GroEL [K04077; EC 5.6.1.7]
* rne (NF683_19310): ribonuclease E [K08300; EC 3.1.26.12]
* NF683_16380: DEAD/DEAH box helicase [K11927; EC 5.6.2.7]
* rnr (NF683_00205): ribonuclease R [K12573; EC 3.1.13.1]
